1-Acyl-sn-glycero-3-phosphoethanolamine (N-C18:0) metabolism (SMP0677214)

Organism: Escherichia coli (strain B / BL21-DE3)
Category: Metabolite Pathway / Metabolic
Propagated by homology from SMP0653491

Summary
The metabolism of 1-Acyl-sn-glycero-3-phosphoethanolamine compounds represents a tightly coordinated sequence of biosynthetic and degradative processes that connect lipid metabolism with central carbon pathways such as glycolysis. The pathway typically begins with the formation of glycerol 3-phosphate, generated through the NADPH-dependent reduction of dihydroxyacetone phosphate (DHAP) by glycerol-3-phosphate dehydrogenase, linking the lipid pathway to glycolytic intermediates. This glycerol 3-phosphate then serves as a foundational scaffold for phospholipid biosynthesis. In the first acylation step, glycerol-3-phosphate acyltransferase transfers an acyl group from a corresponding acyl-CoA (such as lauroyl-, myristoyl-, or palmitoyl-CoA) to the sn-1 position, producing a lysophosphatidic acid (LysoPA) species. A second acyl chain, typically unsaturated, is added at the sn-2 position by 1-acylglycerol-3-phosphate O-acyltransferase, forming a fully acylated phosphatidic acid (PA). This PA is then activated by CDP-diglyceride synthetase using cytidine triphosphate (CTP) to yield CDP-diacylglycerol (CDP-DG), a key intermediate in the biosynthesis of phospholipids. Through the action of phosphatidylserine synthase, L-serine is incorporated to form phosphatidylserine (PS), which is subsequently decarboxylated by phosphatidylserine decarboxylase to produce phosphatidylethanolamine (PE). This PE can then undergo N-acylation of its ethanolamine headgroup, catalyzed by phospholipase A1, which transfers an additional acyl group (often saturated) from an acyl-CoA to form 1-Acyl-sn-glycero-3-phosphoethanolamine (N-acyl-PE). At this point, the N-acyl-PE molecule may function as a membrane-associated signaling or structural lipid. However, it can also be routed back into central metabolism. Glycerophosphoryl diester phosphodiesterase hydrolyzes the compound to yield 1-acyl-sn-glycerol 3-phosphate, ethanolamine, and a proton. The liberated ethanolamine is further catabolized by ethanolamine ammonia-lyase, which converts it into acetaldehyde and ammonia. Acetaldehyde is then oxidized by acetaldehyde dehydrogenase in the presence of NAD⁺ and Coenzyme A to form acetyl-CoA, a core metabolic intermediate that feeds directly into the TCA cycle or glycolysis via the acetyl-CoA.